Path2Models BMID000000142315: Riboflavin metabolism
Organism: Geobacter sulfurreducens (strain DL-1 / KN400)
9 reactions and 5 genes.
The model assigns no subsystems; reactions are grouped by the KEGG pathway of their KEGG reaction, so a group may be only a fragment of its pathway. Arrows are two-way because the pipeline did not curate directions.

- H(+) + ATP + flavin mononucleotide <-> diphosphate(3-) + FAD in the intracellular. ATP:FMN adenylyltransferase (EC 2.7.7.2), encoded by KN400_1514.
- 3 H2O + GTP <-> 2 H(+) + diphosphate(3-) + formate + 2,5-diamino-4-hydroxy-6-(5-phosphonatoribosylamino)pyrimidine(3-) in the intracellular. GTP 7,8-8,9-dihydrolase (diphosphate-forming) (EC 3.5.4.25), encoded by KN400_1712.
- H(+) + H2O + 2,5-diamino-4-hydroxy-6-(5-phosphonatoribosylamino)pyrimidine(3-) <-> NH4(+) + 5-amino-6-(5-phospho-D-ribosylamino)uracil in the intracellular. 2,5-Diamino-6-hydroxy-4-(5-phosphoribosylamino)-pyrimidine 2-aminohydrolase (EC 3.5.4.26), encoded by KN400_1710.
- H(+) + 5-amino-6-(5-phospho-D-ribosylamino)uracil + NADPH <-> 5-amino-6-(5-phospho-D-ribitylamino)uracil + NADP(+) in the intracellular. 5-amino-6-(5-phosphoribitylamino)uracil:NADP+ 1'-oxidoreductase (EC 1.1.1.193), encoded by KN400_1710.
- H(+) + 1-deoxy-L-glycero-tetrulose 4-phosphate + formate <-> D-ribulose 5-phosphate(2-) in the intracellular. D-ribulose 5-phosphate formate-lyase (L-3,4-dihydroxybutan-2-one 4-phosphate-forming) (EC 4.1.99.12), encoded by KN400_1712.
- H(+) + flavin mononucleotide + ADP <-> riboflavin + ATP in the intracellular. ATP:riboflavin 5'-phosphotransferase (EC 2.7.1.26), encoded by KN400_1514.
- H(+) + riboflavin + 5-amino-6-(D-ribitylamino)uracil <-> H(+) + 2 6,7-dimethyl-8-(1-D-ribityl)lumazine in the intracellular. 6,7-Dimethyl-8-(1-D-ribityl)lumazine:6,7-dimethyl-8-(1-D-ribityl)lumazine 2,3-butanediyltransferase (EC 2.5.1.9), encoded by KN400_1711.
- H(+) + 6,7-dimethyl-8-(1-D-ribityl)lumazine + 2 H2O + phosphate <-> H(+) + 1-deoxy-L-glycero-tetrulose 4-phosphate + 5-amino-6-(D-ribitylamino)uracil in the intracellular. 5-amino-6-(D-ribitylamino)uracil butanedionetransferase (EC 2.5.1.78, 2.5.1.9), encoded by KN400_1713.
- H(+) + CDP + flavin mononucleotide <-> riboflavin + CTP(3-) in the intracellular. CTP:riboflavin 5'-phosphotransferase (EC 2.7.1.161), encoded by KN400_1514.